Pathway: Cysteine and methionine metabolism - Pseudomonas aeruginosa PAO1-VE2
KEGG pathway paei00270
Organism: Pseudomonas aeruginosa PAO1-VE2 (Prokaryotes > Bacteria > other Gammaproteobacteria > Pseudomonas)
The steps and any description are KEGG's general ones. This genome's genes are matched to them by orthology.
Class: Metabolism > Amino acid metabolism

Cysteine and methionine are sulfur-containing amino acids. Cysteine is synthesized from serine through different pathways in different organism groups. In bacteria and plants, cysteine is converted from serine (via acetylserine) by transfer of hydrogen sulfide. In animals, methionine-derived homocysteine is used as sulfur source and its condensation product with serine (cystathionine) is converted to cysteine. Cysteine is metabolized to pyruvate in multiple routes. Methionine is an essential amino acid, which animals cannot synthesize. In bacteria and plants, methionine is synthesized from aspartate. S-Adenosylmethionine (SAM), synthesized from methionine and ATP, is a methyl group donor in many important transfer reactions including DNA methylation for regulation of gene expression. SAM may also be used to regenerate methionine in the methionine salvage pathway.

Methionine salvage pathway (module M00034, complete in this genome):
(1) L-Methionine => S-Adenosyl-L-methionine. Orthophosphate + Diphosphate + S-Adenosyl-L-methionine <=> ATP + L-Methionine + H2O (R00177, EC 2.5.1.6). Catalysed by S-adenosylmethionine synthetase: metK (N296_559).
(2) S-Adenosyl-L-methionine => S-Adenosylmethioninamine. S-Adenosyl-L-methionine + H+ <=> S-Adenosylmethioninamine + CO2 (R00178, EC 4.1.1.50). Catalysed by S-adenosylmethionine decarboxylase: speD (N296_4938), speD (N296_668).
(3) S-Adenosylmethioninamine => 5'-Methylthioadenosine. S-Adenosylmethioninamine + Putrescine <=> 5'-Methylthioadenosine + Spermidine (R01920, EC 2.5.1.16). Catalysed by spermidine synthase: speE (N296_1734), speE (N296_4939).
(4) 5'-Methylthioadenosine => 5-Methylthio-D-ribose. Reaction R01401. No gene is listed for this step.
(5) 5-Methylthio-D-ribose => S-Methyl-5-thio-D-ribose 1-phosphate. Reaction R04143. No gene is listed for this step.
Alternative to steps 4-5: 5'-Methylthioadenosine => S-Methyl-5-thio-D-ribose 1-phosphate. 5'-Methylthioadenosine + Orthophosphate <=> Adenine + S-Methyl-5-thio-D-ribose 1-phosphate (R01402, EC 2.4.2.28). Catalysed by purine-nucleoside/S-methyl-5'-thioadenosine phosphorylase / adenosine deaminase: N296_1510, N296_4692.
(6) S-Methyl-5-thio-D-ribose 1-phosphate <=> S-Methyl-5-thio-D-ribulose 1-phosphate (R04420, EC 5.3.1.23). Catalysed by methylthioribose-1-phosphate isomerase: mtnA (N296_3280).
(7) S-Methyl-5-thio-D-ribulose 1-phosphate => 2,3-Diketo-5-methylthiopentyl-1-phosphate. S-Methyl-5-thio-D-ribulose 1-phosphate <=> 2,3-Diketo-5-methylthiopentyl-1-phosphate + H2O (R07392, EC 4.2.1.109). Catalysed by methylthioribulose-1-phosphate dehydratase: mtnB (N296_1729).
(8) 2,3-Diketo-5-methylthiopentyl-1-phosphate => 2-Hydroxy-3-keto-5-methylthiopentenyl-1-phosphate. Reaction R07393. No gene is listed for this step.
(9) 2-Hydroxy-3-keto-5-methylthiopentenyl-1-phosphate => 1,2-Dihydroxy-5-(methylthio)pent-1-en-3-one. Reaction R07394. No gene is listed for this step.
Alternative to steps 8-9: 2,3-Diketo-5-methylthiopentyl-1-phosphate => 1,2-Dihydroxy-5-(methylthio)pent-1-en-3-one. 2,3-Diketo-5-methylthiopentyl-1-phosphate + H2O <=> 1,2-Dihydroxy-5-(methylthio)pent-1-en-3-one + Orthophosphate (R07395, EC 3.1.3.77). Catalysed by enolase-phosphatase E1: mtnC (N296_1731).
(10) 1,2-Dihydroxy-5-(methylthio)pent-1-en-3-one => 4-Methylthio-2-oxobutanoic acid. 1,2-Dihydroxy-5-(methylthio)pent-1-en-3-one + Oxygen <=> 4-Methylthio-2-oxobutanoic acid + Formate (R07364, EC 1.13.11.54). Catalysed by 1,2-dihydroxy-3-keto-5-methylthiopentene dioxygenase: mtnD (N296_1730).
(11) 4-Methylthio-2-oxobutanoic acid => L-Methionine. 4-Methylthio-2-oxobutanoic acid + L-Glutamate <=> L-Methionine + 2-Oxoglutarate (R07396, EC 2.6.1.57). Catalysed by aromatic-amino-acid transaminase: N296_3252.

Cysteine biosynthesis, serine => cysteine (module M00021, complete in this genome):
(1) L-Serine <=> O-Acetyl-L-serine. L-Serine + Acetyl-CoA <=> O-Acetyl-L-serine + CoA (R00586, EC 2.3.1.30). Catalysed by serine O-acetyltransferase: N296_2170, cysE (N296_3941).
(2) O-Acetyl-L-serine + Hydrogen sulfide => L-Cysteine. O-Acetyl-L-serine + Hydrogen sulfide <=> L-Cysteine + Acetate (R00897, EC 2.5.1.47). Catalysed by cysteine synthase: N296_2169, cysK (N296_2791).

Cysteine biosynthesis, homocysteine + serine => cysteine (module M00338, complete in this genome):
(1) L-Serine + L-Homocysteine => L-Cystathionine. L-Serine + L-Homocysteine <=> L-Cystathionine + H2O (R01290, EC 4.2.1.22). Catalysed by cystathionine beta-synthase: N296_410.
(2) L-Cystathionine <=> L-Cysteine. L-Cystathionine + H2O <=> L-Cysteine + Ammonia + 2-Oxobutanoate (R01001, EC 4.4.1.1). Catalysed by cystathionine gamma-lyase: metC (N296_411).

Methionine biosynthesis, aspartate => homoserine => methionine (module M00017, partly present):
(1) L-Aspartate => 4-Phospho-L-aspartate. ATP + L-Aspartate <=> ADP + 4-Phospho-L-aspartate (R00480, EC 2.7.2.4). Catalysed by aspartate kinase: N296_932.
(2) 4-Phospho-L-aspartate => L-Aspartate 4-semialdehyde. L-Aspartate 4-semialdehyde + Orthophosphate + NADP+ <=> 4-Phospho-L-aspartate + NADPH + H+ (R02291, EC 1.2.1.11). Catalysed by aspartate-semialdehyde dehydrogenase: asd (N296_3226).
(3) L-Aspartate 4-semialdehyde <=> L-Homoserine. L-Homoserine + NAD+ <=> L-Aspartate 4-semialdehyde + NADH + H+ (R01773, EC 1.1.1.3). Catalysed by homoserine dehydrogenase: N296_3860. Alternatively: L-Homoserine + NADP+ <=> L-Aspartate 4-semialdehyde + NADPH + H+ (R01775, EC 1.1.1.3). Catalysed by homoserine dehydrogenase: N296_3860.
(4) L-Homoserine <=> O-Succinyl-L-homoserine. Succinyl-CoA + L-Homoserine <=> CoA + O-Succinyl-L-homoserine (R01777, EC 2.3.1.46). Catalysed by homoserine O-acetyltransferase/O-succinyltransferase: metX (N296_400).
(5) O-Succinyl-L-homoserine => L-Cystathionine. Reaction R03260. No gene is listed for this step.
(6) From the product of step 3: L-Homoserine => O-Phospho-L-homoserine. Reaction R01771. No gene is listed for this step.
(7) O-Phospho-L-homoserine => L-Cystathionine. Reaction R13363. No gene is listed for this step.
(8) L-Cystathionine => L-Homocysteine. Reaction R01286. No gene is listed for this step.
(9) L-Homocysteine => L-Methionine. 5-Methyltetrahydrofolate + L-Homocysteine <=> Tetrahydrofolate + L-Methionine (R00946, EC 2.1.1.13). Catalysed by 5-methyltetrahydrofolate--homocysteine methyltransferase: metH (N296_1900). Alternatively: 5-Methyltetrahydropteroyltri-L-glutamate + L-Homocysteine <=> Tetrahydropteroyltri-L-glutamate + L-Methionine (R04405, EC 2.1.1.14). Catalysed by 5-methyltetrahydropteroyltriglutamate--homocysteine methyltransferase: metE (N296_1989).

Further reactions:
S-Adenosyl-L-homocysteine => L-Homocysteine. S-Adenosyl-L-homocysteine + H2O <=> Adenosine + L-Homocysteine (R00192, EC 3.13.2.1). Catalysed by adenosylhomocysteinase: ahcY (N296_443).
Methanethiol => L-Methionine. O-Acetyl-L-homoserine + Methanethiol <=> L-Methionine + Acetate (R00651, EC 2.5.1.49). Catalysed by O-acetylhomoserine (thiol)-lyase: N296_5198.
5'-Methylthioadenosine => 5'-S-Methyl-5'-thioinosine. 5'-Methylthioadenosine + H2O <=> 5'-S-Methyl-5'-thioinosine + Ammonia (R09660, EC 3.5.4.31). Catalysed by 5-methylthioadenosine/S-adenosylhomocysteine deaminase: N296_3281.
5'-S-Methyl-5'-thioinosine => S-Methyl-5-thio-D-ribose 1-phosphate. 5'-S-Methyl-5'-thioinosine + Orthophosphate <=> Hypoxanthine + S-Methyl-5-thio-D-ribose 1-phosphate (R09668, EC 2.4.2.44). Catalysed by 5'-methylthioinosine phosphorylase: mtnP (N296_3110).
S-Adenosyl-L-methionine => N-Acyl-L-homoserine lactone + 5'-Methylthioadenosine. Acyl-[acyl-carrier protein] + S-Adenosyl-L-methionine <=> Acyl-carrier protein + 5'-Methylthioadenosine + N-Acyl-L-homoserine lactone (R08940, EC 2.3.1.184). Catalysed by acyl homoserine lactone synthase: lasI (N296_1473); acyl homoserine lactone synthase: N296_3599.
1,2-Dihydroxy-5-(methylthio)pent-1-en-3-one => 3-(Methylthio)propanoate. 1,2-Dihydroxy-5-(methylthio)pent-1-en-3-one + Oxygen <=> 3-(Methylthio)propanoate + Formate + CO (R07363, EC 1.13.11.53). Catalysed by 1,2-dihydroxy-3-keto-5-methylthiopentene dioxygenase: mtnD.
S-Inosyl-L-homocysteine => S-Adenosyl-L-homocysteine. S-Adenosyl-L-homocysteine + H2O <=> S-Inosyl-L-homocysteine + Ammonia (R00193, EC 3.5.4.28). Catalysed by 5-methylthioadenosine/S-adenosylhomocysteine deaminase: N296_3281.
L-Homoserine => O-Acetyl-L-homoserine. Acetyl-CoA + L-Homoserine <=> CoA + O-Acetyl-L-homoserine (R01776, EC 2.3.1.31). Catalysed by homoserine O-acetyltransferase/O-succinyltransferase: metX.
O-Acetyl-L-homoserine => L-Homocysteine. O-Acetyl-L-homoserine + Hydrogen sulfide <=> L-Homocysteine + Acetate (R01287, EC 2.5.1.49). Catalysed by O-acetylhomoserine (thiol)-lyase: N296_5198.
O-Acetyl-L-homoserine => L-Homocysteine. O-Acetyl-L-homoserine + Thiosulfate + Thioredoxin + H+ <=> L-Homocysteine + Sulfite + Thioredoxin disulfide + Acetate (R02026). Catalysed by O-acetylhomoserine (thiol)-lyase: N296_5198.
2-Oxobutanoate <=> (S)-2-Aminobutanoate. (S)-2-Aminobutanoate + 2-Oxoglutarate <=> 2-Oxobutanoate + L-Glutamate (R10991, EC 2.6.1.42). Catalysed by branched-chain amino acid aminotransferase: ilvE (N296_5186).
(S)-2-Aminobutanoate => gamma-L-Glutamyl-L-2-aminobutyrate. ATP + L-Glutamate + (S)-2-Aminobutanoate <=> ADP + Orthophosphate + gamma-L-Glutamyl-L-2-aminobutyrate (R10993, EC 6.3.2.2). Catalysed by glutamate---cysteine ligase: gshA (N296_5381).
O-Succinyl-L-homoserine => L-Homocysteine. O-Succinyl-L-homoserine + Hydrogen sulfide <=> L-Homocysteine + Succinate (R01288, EC 2.5.1.-). Catalysed by O-succinylhomoserine sulfhydrylase: metZ (N296_3216).
L-Cysteine <=> Pyruvate. L-Cysteine + H2O <=> Hydrogen sulfide + Pyruvate + Ammonia (R00782, EC 4.4.1.1, 4.4.1.28). Catalysed by cystathionine gamma-lyase: metC; L-cysteine desulfidase: N296_1098.
3-Sulfino-L-alanine => 3-Sulfinylpyruvate. 3-Sulfino-L-alanine + 2-Oxoglutarate <=> 3-Sulfinylpyruvate + L-Glutamate (R02619, EC 2.6.1.1). Catalysed by aspartate aminotransferase: N296_898.
Mercaptopyruvate => Pyruvate. Mercaptopyruvate + Thioredoxin <=> Hydrogen sulfide + Pyruvate + Thioredoxin disulfide (R03105, EC 2.8.1.2). Catalysed by thiosulfate/3-mercaptopyruvate sulfurtransferase: N296_1332, rhdA (N296_5128).
L-Cysteine <=> Mercaptopyruvate. L-Cysteine + 2-Oxoglutarate <=> Mercaptopyruvate + Glutamate (R00896, EC 2.6.1.1). Catalysed by aspartate aminotransferase: N296_898.
L-Cysteate <=> 3-Sulfopyruvate. L-Cysteate + 2-Oxoglutarate <=> 3-Sulfopyruvate + L-Glutamate (R02433, EC 2.6.1.1). Catalysed by aspartate aminotransferase: N296_898.
L-Cystine => Thiocysteine. L-Cystine + H2O <=> Pyruvate + Ammonia + Thiocysteine (R02408, EC 4.4.1.1). Catalysed by cystathionine gamma-lyase: metC.
L-Serine => Dehydroalanine. L-Serine <=> Dehydroalanine + H2O (R00590, EC 4.3.1.17). Catalysed by L-serine dehydratase: N296_2516, N296_5564.
O-Phospho-L-serine <=> 3-Phosphonooxypyruvate. O-Phospho-L-serine + 2-Oxoglutarate <=> 3-Phosphonooxypyruvate + L-Glutamate (R04173, EC 2.6.1.52). Catalysed by phosphoserine aminotransferase: serC (N296_3278).
3-Phosphonooxypyruvate <=> 3-Phospho-D-glycerate. 3-Phospho-D-glycerate + NAD+ <=> 3-Phosphonooxypyruvate + NADH + H+ (R01513, EC 1.1.1.95). Catalysed by D-3-phosphoglycerate dehydrogenase / 2-oxoglutarate reductase: N296_324.
O-Phospho-L-serine => L-Cysteine. O-Phospho-L-serine + Hydrogen sulfide <=> L-Cysteine + Orthophosphate (R07274, EC 2.5.1.47). Catalysed by cysteine synthase: N296_2169, cysK.
O-Acetyl-L-serine => S-Sulfo-L-cysteine. O-Acetyl-L-serine + Thiosulfate <=> S-Sulfo-L-cysteine + Acetate (R03132, EC 2.5.1.144). Catalysed by S-sulfo-L-cysteine synthase (O-acetyl-L-serine-dependent): cysM (N296_964).
L-Methionine S-oxide => L-Methionine. L-Methionine + Thioredoxin disulfide + H2O <=> L-Methionine S-oxide + Thioredoxin (R02025, EC 1.8.4.14). Catalysed by L-methionine (R)-S-oxide reductase: N296_2924.

Modules complete in this genome:
Cysteine biosynthesis, serine => cysteine (M00021)
Methionine salvage pathway (M00034)
Cysteine biosynthesis, homocysteine + serine => cysteine (M00338)
